One subsystem of 1382922.3 (emmamglass/Bacterial_Pathogens_GENRE_Database), a genome-scale metabolic model of Helicobacter pylori oki128: 7 reactions and 10 genes.
The model file names no subsystems; reactions are grouped by the subsystem or pathway that their identifiers have in BiGG, VMH, KEGG or MetaCyc, so a group may be only a fragment of its pathway.
Gene identifiers with a prefix, such as hpyd:HPOKI128_04400, appear to be sequence matches in KEGG and can belong to other species.

1. ATP:carbamate phosphotransferase, EC 2.7.2.2
   Carbamate + ATP <=> ADP + Carbamoylphosphate  (cytosol)
   Genes: hpyd:HPOKI128_04400 or haxi:HAALTHF_04080n or hpyd:HPOKI128_05950

2. ethylnitronate:oxygen 2-oxidoreductase (nitrite-forming), EC 1.13.12.16
   Ethylnitronate + FMNH2 + O2 + H+ <=> Nitrite + H2O + FMN + Acetaldehyde  (cytosol)
   Genes: hpyd:HPOKI128_03690

3. nitrite:acceptor oxidoreductase, EC 1.7.99.4
   H2O + Nitrite + A <=> Nitrate + AH2  (cytosol)
   Genes: sun:SUN_0302

4. Nitrous-Oxide:Ferricytochrome-C Oxidoreductase, EC 1.7.2.5
   2 NO + AH2 <=> Nitrous oxide + A + H2O  (cytosol)
   Genes: snl:BJD96_07250 or nic:DSQ20_08840

5. ammonium-hydroxide:NADP+ oxidoreductase, EC 1.7.1.4
   3 NADH + 4 H+ + Nitrite => NH4OH + H2O + 3 NAD  (cytosol)
   Genes: pca:Pcar_2879

6. Ammonia:ferredoxin oxidoreductase, EC 1.7.7.1
   2 H2O + NH3 + 6 Oxidizedferredoxin <=> 7 H+ + Nitrite + 6 Reducedferredoxin  (cytosol)

7. reduced ferredoxin:dinitrogen oxidoreductase (ATP-hydrolysing), EC 1.18.6.1
   N2 + 16 H2O + 16 ATP + 8 Reducedferredoxin <=> H2 + 16 ADP + 16 Phosphate + 2 NH3 + 6 H+ + 8 Oxidizedferredoxin  (cytosol)
   Genes: mvu:Metvu_0884 or cfm:BJL90_12460

Genes: snl:BJD96_07250, nic:DSQ20_08840, hpyd:HPOKI128_04400, haxi:HAALTHF_04080n, hpyd:HPOKI128_05950, mvu:Metvu_0884, cfm:BJL90_12460, hpyd:HPOKI128_03690, sun:SUN_0302, pca:Pcar_2879

Subsystem: Nitrogen metabolism